# Cardiolipin Biosynthesis CL(12:0/i-12:0/i-16:0/i-22:0) (SMP0267432)

Organism: Mus musculus
Category: Metabolite Pathway / Metabolic

## Summary
Cardiolipin (CL) is an important component of the inner mitochondrial membrane where it constitutes about 20% of the total lipid composition. It is essential for the optimal function of numerous enzymes that are involved in mitochondrial energy metabolism (Wikipedia). Cardiolipin biosynthesis occurs mainly in the mitochondria, but there also exists an alternative synthesis route for CDP-diacylglycerol that takes place in the endoplasmic reticulum. This second route may supplement this pathway. All membrane-localized enzymes are coloured dark green in the image. First, dihydroxyacetone phosphate (or glycerone phosphate) from glycolysis is used by the cytosolic enzyme glycerol-3-phosphate dehydrogenase [NAD(+)] to synthesize sn-glycerol 3-phosphate. Second, the mitochondrial outer membrane enzyme glycerol-3-phosphate acyltransferase esterifies an acyl-group to the sn-1 position of sn-glycerol 3-phosphate to form 1-acyl-sn-glycerol 3-phosphate (lysophosphatidic acid or LPA). Third, the enzyme 1-acyl-sn-glycerol-3-phosphate acyltransferase converts LPA into phosphatidic acid (PA or 1,2-diacyl-sn-glycerol 3-phosphate) by esterifying an acyl-group to the sn-2 position of the glycerol backbone. PA is then transferred to the inner mitochondrial membrane to continue cardiolipin synthesis. Fourth, magnesium-dependent phosphatidate cytidylyltransferase catalyzes the conversion of PA into CDP-diacylglycerol. Fifth, CDP-diacylglycerol--glycerol-3-phosphate 3-phosphatidyltransferase synthesizes phosphatidylglycerophosphate (PGP). Sixth, phosphatidylglycerophosphatase and protein-tyrosine phosphatase dephosphorylates PGP to form phosphatidylglycerol (PG). Last, cardiolipin synthase catalyzes the synthesis of cardiolipin by transferring a phosphatidyl group from a second CDP-diacylglycerol to PG. It requires a divalent metal cation cofactor.

## Reactions among these elements
1. Dihydroxyacetone phosphate + NADH => Glycerol 3-phosphate + NAD; catalyst: Glycerol-3-phosphate dehydrogenase [NAD(+)], cytoplasmic (Gpd1)
2. Lauroyl-CoA + Glycerol 3-phosphate => Coenzyme A + LysoPA(12:0/0:0); catalyst: Glycerol-3-phosphate acyltransferase (Gpam), glycerol-3-phosphate acyltransferase

## Proteins
Glycerol-3-phosphate dehydrogenase [NAD(+)], cytoplasmic (Gpd1, P13707); Glycerol-3-phosphate dehydrogenase [NAD(+)], cytoplasmic (Gpd1, Q5DTS5); 1-Acyl-sn-glycerol-3-phosphate acyltransferase epsilon (Agpat5, Q9D1E8); 1-acyl-sn-glycerol-3-phosphate acyltransferase epsilon (Agpat5, Q8CGN6); Phosphatidate cytidylyltransferase 2 (Cds2, Q99L43); Phosphatidate cytidylyltransferase 2 (Cds2, Q6NSU1); CDP-diacylglycerol--glycerol-3-phosphate 3-phosphatidyltransferase, mitochondrial (Pgs1, Q8BHF7); CDP-diacylglycerol--glycerol-3-phosphate 3-phosphatidyltransferase, mitochondrial (Pgs1, Q8R4R7); Phosphatidylglycerophosphatase and protein-tyrosine phosphatase 1 (Ptpmt1, Q66GT5); Phosphatidylglycerophosphatase and protein-tyrosine phosphatase 1 (Ptpmt1, Q9D622); Glycerol-3-phosphate acyltransferase; Cardiolipin synthase

## Genes in the diagram
Gpam, Crls1

## Metabolites
CDP-DG(i-16:0/i-22:0); Coenzyme A; Cytidine monophosphate; Cytidine triphosphate; Dihydroxyacetone phosphate; Glycerol 3-phosphate; Hydrogen Ion; Isododecanoyl-CoA; Lauroyl-CoA; LysoPA(12:0/0:0); NAD; NADH; PG(16:0/16:0); Phosphate; Pyrophosphate; Water

## References
PMID 3027100, PMID 3755721, PMID 3015943, PMID 1721057, PMID 16682971, PMID 16141072